1263760.3 (emmamglass/Bacterial_Pathogens_GENRE_Database): Pentose phosphate pathway
Organism: Mycoplasmoides pneumoniae 85138
6 reactions and 5 genes.
The model file names no subsystems; reactions are grouped by the subsystem or pathway that their identifiers have in BiGG, VMH, KEGG or MetaCyc, so a group may be only a fragment of its pathway.
Identifiers like mpn:MPN595 are KEGG genes, often of other species, which seem to stand in for this genome's matching genes.

1. 5-phosphoribose isomerase, EC 5.3.1.6
   ribose-5-phosphate <-> D-Ribulose5-phosphate  (cytosol)
   Genes: mpn:MPN595

2. Erythrose-4-Phosphate Epimerase, EC 5.1.3.1
   D-Ribulose5-phosphate <-> D-Xylulose5-phosphate  (cytosol)
   Genes: mpj:MPNE_0283

3. Transketolase, EC 2.2.1.1
   alpha-D-Ribose 5-phosphate + D-Xylulose5-phosphate <-> Sedoheptulose7-phosphate + Glyceraldehyde3-phosphate  (cytosol)
   Genes: mpn:MPN082

4. D-Fructose 6-phosphate:D-glyceraldehyde-3-phosphate glycolaldehyde transferase, EC 2.2.1.1
   D-Xylulose5-phosphate + D-Erythrose4-phosphate <-> Glyceraldehyde3-phosphate + 6-O-phosphonato-beta-D-fructofuranose  (cytosol)
   Genes: mpn:MPN082

5. 2-Deoxy-D-Ribose-5-Phosphate Acetaldehyde-Lyase (D-Glyceraldehyde-3-Phosphate-Forming), EC 4.1.2.4
   deoxyribose-5-phosphate <-> Acetaldehyde + Glyceraldehyde3-phosphate  (cytosol)
   Genes: mpn:MPN063

6. 5-phosphoribose pyrophosphorylase, EC 2.7.6.1
   ATP + ribose-5-phosphate <-> AMP + H+ + PRPP  (cytosol)
   Genes: mpb:C985_0076